One subsystem of SRR9219985.asm1 (Gibbons-Lab/2021_microbiome_course_data), a genome-scale metabolic model of an organism or community that the file does not name: 24 reactions and 30 genes.
The model file names no subsystems; reactions are grouped by the subsystem or pathway that their identifiers have in BiGG, VMH, KEGG or MetaCyc, so a group may be only a fragment of its pathway.

- 4-Aminobutanoate [periplasm] + ATP [cytosol] + H2O [cytosol] → 4-Aminobutanoate [cytosol] + ADP [cytosol] + H+ [cytosol] + Phosphate [cytosol]. GABA transport via ABC system  periplasm, encoded by k141_269_86 and k141_276_34 and k141_59_35.
- L-alanine-L-glutamate [periplasm] + ATP [cytosol] + H2O [cytosol] → L-alanine-L-glutamate [cytosol] + ADP [cytosol] + H+ [cytosol] + Phosphate [cytosol]. L Alaninylglutamate  LalaLglu  transport via ABC system  periplasm, encoded by k141_232_4 and k141_232_5 and k141_232_6 and k141_232_7 and k141_232_9.
- L alaninylhistidine [periplasm] + ATP [cytosol] + H2O [cytosol] → ADP [cytosol] + L alaninylhistidine [cytosol] + H+ [cytosol] + Phosphate [cytosol]. L Alaninylhistidine  Ala His  transport via ABC system  periplasm, encoded by k141_232_4 and k141_232_5 and k141_232_6 and k141_232_7 and k141_232_9.
- L alaninylleucine [periplasm] + ATP [cytosol] + H2O [cytosol] → ADP [cytosol] + L alaninylleucine [cytosol] + H+ [cytosol] + Phosphate [cytosol]. L Alaninylleucine  Ala Leu  transport via ABC system  periplasm, encoded by k141_232_4 and k141_232_5 and k141_232_6 and k141_232_7 and k141_232_9.
- L alaninylthreonine [periplasm] + ATP [cytosol] + H2O [cytosol] → ADP [cytosol] + L alaninylthreonine [cytosol] + H+ [cytosol] + Phosphate [cytosol]. L Alaninylthreonine  Ala thr  transport via ABC system  periplasm, encoded by k141_232_4 and k141_232_5 and k141_232_6 and k141_232_7 and k141_232_9.
- L alaninyltryptophan [periplasm] + ATP [cytosol] + H2O [cytosol] → ADP [cytosol] + L alaninyltryptophan [cytosol] + H+ [cytosol] + Phosphate [cytosol]. L Alaninyltryptophan  Ala Trp  transport via ABC system  periplasm, encoded by k141_232_4 and k141_232_5 and k141_232_6 and k141_232_7 and k141_232_9.
- ATP [cytosol] + L-Carnosine [periplasm] + H2O [cytosol] → ADP [cytosol] + L-Carnosine [cytosol] + H+ [cytosol] + Phosphate [cytosol]. Carnosine transport via ABC system  periplasm, encoded by k141_232_4 and k141_232_5 and k141_232_6 and k141_232_7 and k141_232_9.
- ATP [cytosol] + N,N-Dimethylglycine [periplasm] + H2O [cytosol] → ADP [cytosol] + N,N-Dimethylglycine [cytosol] + H+ [cytosol] + Phosphate [cytosol]. Glycine betaine transport via ABC system  periplasm, encoded by k141_57_6 and k141_57_7.
- ATP [cytosol] + H2O [cytosol] + D-Ornithine [periplasm] → ADP [cytosol] + H+ [cytosol] + D-Ornithine [cytosol] + Phosphate [cytosol]. D Ornithine transport via ABC system  periplasm, encoded by k141_269_91 and k141_42_61 and k141_42_62 and k141_42_63.
- ATP [cytosol] + H2O [cytosol] + D Valine [periplasm] → ADP [cytosol] + H+ [cytosol] + Phosphate [cytosol] + D Valine [cytosol]. D valine transport via ABC system  periplasm, encoded by k141_144_116 and k141_144_117 and k141_144_118 and k141_144_119 and k141_144_122.
- ATP [cytosol] + L glycinylglutamine [periplasm] + H2O [cytosol] → ADP [cytosol] + L glycinylglutamine [cytosol] + H+ [cytosol] + Phosphate [cytosol]. L Glycinylglutamine  Gly Gln  transport via ABC system  periplasm, encoded by k141_232_4 and k141_232_5 and k141_232_6 and k141_232_7 and k141_232_9.
- ATP [cytosol] + L glycinylglutamate [periplasm] + H2O [cytosol] → ADP [cytosol] + L glycinylglutamate [cytosol] + H+ [cytosol] + Phosphate [cytosol]. L Glycinylglutamate  Gly Glu  transport via ABC system  periplasm, encoded by k141_232_4 and k141_232_5 and k141_232_6 and k141_232_7 and k141_232_9.
- ATP [cytosol] + Glycylglycine [periplasm] + H2O [cytosol] → ADP [cytosol] + Glycylglycine [cytosol] + H+ [cytosol] + Phosphate [cytosol]. L Glycinilglycine  Gly Gly  transport via ABC system  periplasm, encoded by k141_232_4 and k141_232_5 and k141_232_6 and k141_232_7 and k141_232_9.
- ATP [cytosol] + L Glycinylmethionine [periplasm] + H2O [cytosol] → ADP [cytosol] + L Glycinylmethionine [cytosol] + H+ [cytosol] + Phosphate [cytosol]. L Glycinylmethionine  Gly Met  transport via ABC system  periplasm, encoded by k141_232_4 and k141_232_5 and k141_232_6 and k141_232_7 and k141_232_9.
- ATP [cytosol] + Glycylphenylalanine [periplasm] + H2O [cytosol] → ADP [cytosol] + Glycylphenylalanine [cytosol] + H+ [cytosol] + Phosphate [cytosol]. L Glycinilphenylalanin  Gly Phe  transport via ABC system  periplasm, encoded by k141_232_4 and k141_232_5 and k141_232_6 and k141_232_7 and k141_232_9.
- ATP [cytosol] + L glycinylserine [periplasm] + H2O [cytosol] → ADP [cytosol] + L glycinylserine [cytosol] + H+ [cytosol] + Phosphate [cytosol]. L Glycinylserine  Gly Ser  transport via ABC system  periplasm, encoded by k141_232_4 and k141_232_5 and k141_232_6 and k141_232_7 and k141_232_9.
- ATP [cytosol] + H2O [cytosol] + L histidinylglycine [periplasm] → ADP [cytosol] + H+ [cytosol] + L histidinylglycine [cytosol] + Phosphate [cytosol]. L Histidinylglycine  His Gly  transport via ABC system  periplasm, encoded by k141_232_4 and k141_232_5 and k141_232_6 and k141_232_7 and k141_232_9.
- ATP [cytosol] + H2O [cytosol] + L histidinylhistidine [periplasm] → ADP [cytosol] + H+ [cytosol] + L histidinylhistidine [cytosol] + Phosphate [cytosol]. L Histidinylhistidine  His His  transport via ABC system  periplasm, encoded by k141_232_4 and k141_232_5 and k141_232_6 and k141_232_7 and k141_232_9.
- ATP [cytosol] + H2O [cytosol] + Leucylleucine [periplasm] → ADP [cytosol] + H+ [cytosol] + Leucylleucine [cytosol] + Phosphate [cytosol]. L leucylleucine  leuleu  transport via ABC system  periplasm, encoded by k141_232_4 and k141_232_5 and k141_232_6 and k141_232_7 and k141_232_9.
- ATP [cytosol] + H2O [cytosol] + Phenylacetaldehyde [periplasm] → ADP [cytosol] + H+ [cytosol] + Phenylacetaldehyde [cytosol] + Phosphate [cytosol]. Phenylacetaldehyde transport via ABC system  periplasm, encoded by k141_0_6.
- ATP [cytosol] + H2O [cytosol] + Phenethylamine [periplasm] → ADP [cytosol] + H+ [cytosol] + Phenethylamine [cytosol] + Phosphate [cytosol]. Phenyl ethylamine transport via ABC system  periplasm, encoded by k141_0_6.
- ATP [cytosol] + H2O [cytosol] + Siroheme [periplasm] → ADP [cytosol] + H+ [cytosol] + Phosphate [cytosol] + Siroheme [cytosol]. Siroheme transport via ABC system  periplasm to cytosol, encoded by k141_120_23 and k141_120_27 and k141_120_28 and k141_92_3.
- ATP [cytosol] + H2O [cytosol] + Urea [periplasm] → ADP [cytosol] + H+ [cytosol] + Phosphate [cytosol] + Urea [cytosol]. Urea transport via ABC system (periplasm), encoded by k141_144_116 and k141_144_117 and k141_144_119.
- ATP [cytosol] + H2O [cytosol] + Pentanesulfonate [periplasm] → ADP [cytosol] + H+ [cytosol] + Pentanesulfonate [cytosol] + Phosphate [cytosol]. Pentanesulfonate transport via ABC system  periplasm, encoded by (k141_0_25 and k141_0_26 and k141_0_28) or (k141_132_59 and k141_132_60 and k141_132_61).

Subsystem: Transport, ABC system